One subsystem of iAI558 (Fxe/biomodels), a genome-scale metabolic model of an organism or community that the file does not name: 20 reactions and 31 genes.

1. phosphoglucomutase, EC 5.4.2.2
   D-Glucose1-phosphate ⇌ glucose-6-phosphate  (cytoplasm)
   Genes: Moth_2246

2. alpha-D-Glucose 6-phosphate ketol-isomerase, EC 5.1.3.15
   glucose-6-phosphate ⇌ beta-D-Glucose-6-phosphate  (cytoplasm)
   Genes: Moth_0508

3. hexokinase (D-glucose:ATP), EC 2.7.1.2
   Adenosine-5'-triphosphate + Glucose ⇌ H+ + Adenosine-5'-diphosphate + glucose-6-phosphate  (cytoplasm)
   Genes: Moth_0832

4. phosphoglycerate kinase, EC 2.7.2.3
   Adenosine-5'-triphosphate + H+ + DL-Glycerate-3-phosphate ⇌ Adenosine-5'-diphosphate + 3-phospho-d-glyceroyl-phosphate  (cytoplasm)
   Genes: Moth_0263

5. glyceraldehyde-3-phosphate dehydrogenase, EC 1.2.1.12
   Nicotinamideadeninedinucleotide + Orthophosphoric-acid + Glyceraldehyde-3-phosphate ⇌ Nicotinamideadeninedinucleotide-reduced + 3-phospho-d-glyceroyl-phosphate  (cytoplasm)
   Genes: Moth_0262

6. L-lactate dehydrogenase, EC 1.1.1.27
   Nicotinamideadeninedinucleotide + Lactate ⇌ H+ + Nicotinamideadeninedinucleotide-reduced + Pyroracemic-acid  (cytoplasm)
   Genes: Moth_1826

7. Pyruvate ferredoxin oxidoreductase, EC 1.2.7.1
   Acetyl-coenzyme A + 2 H+ + Carbon-dioxide + 2 Reduced-ferredoxin ⇌ CoenzymeA + Pyroracemic-acid + 2 Oxidized-ferredoxin  (cytoplasm)
   Genes: (Moth_1591 and Moth_1592 and Moth_1593) or (Moth_1921 and Moth_1922 and Moth_1923 and Moth_1924) or (Moth_0064)

8. Pyruvate,phosphate dikinase., EC 2.7.9.1
   Adenosine-5'-triphosphate + Orthophosphoric-acid + Pyroracemic-acid → Adenosine-5'-phosphate + Pyrophosphate + H+ + Phosphoenolpyruvate  (cytoplasm)
   Genes: Moth_0607

9. enolase, EC 4.2.1.11
   D-Glycerate2-phosphate ⇌ H2O + Phosphoenolpyruvate  (cytoplasm)
   Genes: Moth_0266

10. pyruvate kinase, EC 2.7.1.40
   Adenosine-5'-diphosphate + Phosphoenolpyruvate → Adenosine-5'-triphosphate + Pyroracemic-acid  (cytoplasm)
   Genes: Moth_1867

11. Phosphofructokinase, EC 2.7.1.11
   Adenosine-5'-triphosphate + D-fructose-6-phosphate → H+ + Adenosine-5'-diphosphate + D-Fructose1-6-bisphosphate  (cytoplasm)
   Genes: (Moth_1234) or (Moth_1738) or (Moth_1868)

12. fructose-bisphosphatase, EC 3.1.3.11
   H2O + D-Fructose1-6-bisphosphate → Orthophosphoric-acid + H+ + D-fructose-6-phosphate  (cytoplasm)
   Genes: Moth_2266

13. glucose-6-phosphate isomerase, EC 5.3.1.9
   glucose-6-phosphate ⇌ D-fructose-6-phosphate  (cytoplasm)
   Genes: (Moth_0610) or (Moth_0508)

14. fructose-bisphosphate aldolase, EC 4.1.2.13
   D-Fructose1-6-bisphosphate ⇌ Glyceraldehyde-3-phosphate + dihydroxy-acetone-phosphate  (cytoplasm)
   Genes: (Moth_0474) or (Moth_2404)

15. triose-phosphate isomerase, EC 5.3.1.1
   Glyceraldehyde-3-phosphate ⇌ dihydroxy-acetone-phosphate  (cytoplasm)
   Genes: Moth_0264

16. Phosphofructokinase (tag6p), EC 2.7.1.11
   Adenosine-5'-triphosphate + D-Tagatose-6-phosphate → H+ + Adenosine-5'-diphosphate + D-Tagatose-1,6-biphosphate  (cytoplasm)
   Genes: (Moth_0012) or (Moth_0611) or (Moth_1738) or (Moth_1868)

17. Phosphofructokinase (s7p), EC 2.7.1.11
   Adenosine-5'-triphosphate + sedoheptulose-7-phosphate → H+ + Adenosine-5'-diphosphate + Sedoheptulose-1,7-bisphosphate  (cytoplasm)
   Genes: (Moth_1738) or (Moth_1868)

18. phosphoenolpyruvate carboxykinase, EC 4.1.1.49
   Adenosine-5'-triphosphate + keto-Oxaloacetate → Adenosine-5'-diphosphate + Carbon-dioxide + Phosphoenolpyruvate  (cytoplasm)
   Genes: (Moth_1893) or (Moth_0633)

19. glycerol kinase, EC 2.7.1.30
   Adenosine-5'-triphosphate + Glycerol → H+ + Adenosine-5'-diphosphate + L-Glycerol-1-phosphate  (cytoplasm)
   Genes: Moth_2025

20. phosphoglycerate mutase, EC 5.4.2.12
   D-Glycerate2-phosphate ⇌ DL-Glycerate-3-phosphate  (cytoplasm)
   Genes: Moth_0265

Genes: Moth_1591, Moth_1592, Moth_1593, Moth_1921, Moth_1922, Moth_1923, Moth_1924, Moth_0064, Moth_0508, Moth_0832, Moth_2246, Moth_0610, Moth_2266, Moth_1234, Moth_1738, Moth_1868, Moth_0012, Moth_0611, Moth_0474, Moth_2404, Moth_0264, Moth_0262, Moth_0263, Moth_0265, Moth_0266, Moth_1867, Moth_1893, Moth_0633, Moth_0607, Moth_1826, Moth_2025

Subsystem: Glycolysis/Gluconeogenesis